Biosynthesis of cofactors - Psychrobacillus psychrotolerans
KEGG pathway ppst01240
Organism: Psychrobacillus psychrotolerans (Prokaryotes > Bacteria > Bacilli > Psychrobacillus)
Genes are placed on KEGG's reference pathway by orthology. The organism may not use every step.
Only part of this genome's gene assignments is listed here.
Class: Pathway map

## Reactions
2-Succinylbenzoyl-CoA => 1,4-Dihydroxy-2-naphthoyl-CoA. 2-Succinylbenzoyl-CoA <=> 1,4-Dihydroxy-2-naphthoyl-CoA + H2O (R07263, EC 4.1.3.36). Catalysed by naphthoate synthase: menB (ACN6MU_09470).
L-Glutamate => L-Glutamyl-tRNA(Glu). tRNA(Glu) + L-Glutamate + ATP <=> L-Glutamyl-tRNA(Glu) + Diphosphate + AMP (R05578, EC 6.1.1.24). Catalysed by nondiscriminating glutamyl-tRNA synthetase: gltX (ACN6MU_16440).
L-Glutamyl-tRNA(Glu) => (S)-4-Amino-5-oxopentanoate. L-Glutamyl-tRNA(Glu) + NADPH + H+ <=> (S)-4-Amino-5-oxopentanoate + tRNA(Glu) + NADP+ (R04109, EC 1.2.1.70). Catalysed by glutamyl-tRNA reductase: hemA (ACN6MU_08420).
6,7-Dimethyl-8-(D-ribityl)lumazine => Riboflavin. 2 6,7-Dimethyl-8-(D-ribityl)lumazine <=> Riboflavin + 5-Amino-6-(1-D-ribitylamino)uracil (R00066, EC 2.5.1.9). Catalysed by riboflavin synthase: ribE (ACN6MU_03425).
Orotate + 5-Phospho-alpha-D-ribose 1-diphosphate => Orotidine 5'-phosphate. Orotidine 5'-phosphate + Diphosphate <=> Orotate + 5-Phospho-alpha-D-ribose 1-diphosphate (R01870, EC 2.4.2.10). Catalysed by orotate phosphoribosyltransferase: pyrE (ACN6MU_02690).
N6-(1,2-Dicarboxyethyl)-AMP => AMP. N6-(1,2-Dicarboxyethyl)-AMP <=> Fumarate + AMP (R01083, EC 4.3.2.2). Catalysed by adenylosuccinate lyase: purB (ACN6MU_00070).
UMP <=> UDP. ATP + UMP <=> ADP + UDP (R00158, EC 2.7.4.22). Catalysed by uridylate kinase: pyrH (ACN6MU_03155).
Enzyme N6-(dihydrolipoyl)lysine <=> Enzyme N6-(lipoyl)lysine. Enzyme N6-(dihydrolipoyl)lysine + NAD+ <=> Enzyme N6-(lipoyl)lysine + NADH + H+ (R07618, EC 1.8.1.4). Catalysed by dihydrolipoyl dehydrogenase: lpdA (ACN6MU_07105).
L-Methionine => S-Adenosyl-L-methionine. Orthophosphate + Diphosphate + S-Adenosyl-L-methionine <=> ATP + L-Methionine + H2O (R00177, EC 2.5.1.6). Catalysed by S-adenosylmethionine synthetase: metK (ACN6MU_09405).
